One subsystem of EMBL GEMs Kocuria indica NIO 1021, a genome-scale metabolic model of Kocuria indica NIO 1021: 11 reactions and 11 genes.
The model file names no subsystems; reactions are grouped by the subsystem or pathway that their identifiers have in BiGG, VMH, KEGG or MetaCyc, so a group may be only a fragment of its pathway.

- Allantoate + H2O <=> (-)-Ureidoglycolate + Urea in the cytosol. Allantoate amidinohydrolase  reversible (EC 3.5.3.4), no gene assigned.
- ATP + Alpha-D-Ribose 5-phosphate <=> AMP + H+ + 5-Phospho-alpha-D-ribose 1-diphosphate in the cytosol. Phosphoribosylpyrophosphate synthetase (EC 2.7.6.1), encoded by WP_064847154.1.
- ATP + 5-Phospho-alpha-D-ribose 1-diphosphate => Diphosphate + 1-(5-Phosphoribosyl)-ATP in the cytosol. ATP phosphoribosyltransferase (EC 2.4.2.17), encoded by WP_035962116.1.
- H2O + 1-(5-Phosphoribosyl)-ATP => H+ + Diphosphate + 1-(5-Phosphoribosyl)-AMP in the cytosol. Phosphoribosyl-ATP pyrophosphatase (EC 3.6.1.31), encoded by WP_085108534.1.
- H2O + 1-(5-Phosphoribosyl)-AMP => 1-(5-Phosphoribosyl)-5-[(5-phosphoribosylamino)methylideneamino]imidazole-4-carboxamide in the cytosol. Phosphoribosyl-AMP cyclohydrolase (EC 3.5.4.19), encoded by WP_064846841.1.
- 1-(5-Phosphoribosyl)-5-[(5-phosphoribosylamino)methylideneamino]imidazole-4-carboxamide <=> 5-[(5-phospho-1-deoxyribulos-1-ylamino)methylideneamino]-1-(5-phosphoribosyl)imidazole-4-carboxamide in the cytosol. 1-(5-phosphoribosyl)-5-[(5-phosphoribosylamino)methylideneamino)imidazole-4-carboxamide isomerase (EC 5.3.1.16), encoded by WP_085106698.1.
- L-Glutamine + 5-[(5-phospho-1-deoxyribulos-1-ylamino)methylideneamino]-1-(5-phosphoribosyl)imidazole-4-carboxamide => 5-Amino-1-(5-Phospho-D-ribosyl)imidazole-4-carboxamide + D-erythro-1-(Imidazol-4-yl)glycerol 3-phosphate + L-Glutamate + H+ in the cytosol. Imidazole-glycerol-3-phosphate synthase (EC 4.1.3.-), encoded by WP_064846823.1.
- D-erythro-1-(Imidazol-4-yl)glycerol 3-phosphate => H2O + 3-(Imidazol-4-yl)-2-oxopropyl phosphate in the cytosol. Imidazoleglycerol-phosphate dehydratase (EC 4.2.1.19), encoded by WP_085106697.1.
- L-Glutamate + 3-(Imidazol-4-yl)-2-oxopropyl phosphate => 2-Oxoglutarate + L-Histidinol phosphate in the cytosol. Histidinol-phosphate transaminase (EC 2.6.1.9), encoded by WP_085106116.1 or WP_085106696.1.
- H2O + L-Histidinol phosphate => L-Histidinol + Phosphate in the cytosol. Histidinol-phosphatase (EC 3.1.3.15), encoded by WP_085106625.1.
- H2O + L-Histidinol + 2 NAD+ => 3 H+ + L-Histidine + 2 NADH in the cytosol. Histidinol dehydrogenase (EC 1.1.1.23), encoded by WP_085105925.1.

Genes: WP_035962116.1, WP_085105925.1, WP_085106625.1, WP_085106116.1, WP_085106696.1, WP_064846823.1, WP_085106697.1, WP_064846841.1, WP_085108534.1, WP_085106698.1, WP_064847154.1

Subsystem: Histidine metabolism